Pathway: Propanoate metabolism - Prochlorococcus marinus subsp. marinus CCMP1375
KEGG pathway pma00640
Organism: Prochlorococcus marinus subsp. marinus CCMP1375 (Prokaryotes > Bacteria > Cyanobacteriota > Prochlorococcus)
Derived from the reference map by orthology, which does not show that the pathway is active here.
Class: Metabolism > Carbohydrate metabolism

Reactions
Oxaloacetate + Propanoyl-CoA <=> 2-Methylcitrate. 2-Methylcitrate + CoA <=> Propanoyl-CoA + Oxaloacetate + H2O (R00931, EC 2.3.3.5). Catalysed by 2-methylcitrate synthase: gltA (Pro_0185).
(Z)-But-2-ene-1,2,3-tricarboxylate <=> (2S,3R)-3-Hydroxybutane-1,2,3-tricarboxylate. (2S,3R)-3-Hydroxybutane-1,2,3-tricarboxylate <=> (Z)-But-2-ene-1,2,3-tricarboxylate + H2O (R04425, EC 4.2.1.99). Catalysed by aconitate hydratase 2 / 2-methylisocitrate dehydratase: acnB (Pro_1866).
Propanoyl-CoA <=> Propionyladenylate. Propionyladenylate + CoA <=> AMP + Propanoyl-CoA (R00926, EC 6.2.1.1). Catalysed by acetyl-CoA synthetase: acs (Pro_1041).
Propionyladenylate <=> Propanoate. ATP + Propanoate <=> Diphosphate + Propionyladenylate (R01354, EC 6.2.1.1). Catalysed by acetyl-CoA synthetase: acs.
Enzyme N6-(dihydrolipoyl)lysine => Enzyme N6-(lipoyl)lysine. Enzyme N6-(dihydrolipoyl)lysine + NAD+ <=> Enzyme N6-(lipoyl)lysine + NADH + H+ (R07618, EC 1.8.1.4). Catalysed by dihydrolipoyl dehydrogenase: lpd (Pro_1372).
Acetyl-CoA => Malonyl-CoA. ATP + Acetyl-CoA + HCO3- <=> ADP + Orthophosphate + Malonyl-CoA (R00742, EC 6.4.1.2). Catalysed by acetyl-CoA carboxylase, biotin carboxylase subunit: accC (Pro_0074); acetyl-CoA carboxylase carboxyl transferase subunit alpha: accA (Pro_0534); acetyl-CoA carboxylase carboxyl transferase subunit beta: accD (Pro_0859); acetyl-CoA carboxylase biotin carboxyl carrier protein: accB (Pro_0027).
